Fatty acid metabolism - Limosilactobacillus gastricus
KEGG pathway lgas01212
Organism: Limosilactobacillus gastricus (Prokaryotes > Bacteria > Bacilli > Limosilactobacillus)
Projected from a reference pathway through KEGG orthologs, so not all of it need apply to this organism.
Class: Pathway map

Fatty acid biosynthesis, elongation (module M00083, complete in this genome):
Step 1: Acetyl-[acyl-carrier protein] + Malonyl-[acyl-carrier protein] => Acetoacetyl-[acp]. Acetyl-[acyl-carrier protein] + Malonyl-[acyl-carrier protein] <=> Acetoacetyl-[acp] + CO2 + Acyl-carrier protein (R04355, EC 2.3.1.179). Catalysed by 3-oxoacyl-[acyl-carrier-protein] synthase II: fabF (LG045_01460).
Step 2: Acetoacetyl-[acp] => (3R)-3-Hydroxybutanoyl-[acyl-carrier protein]. (3R)-3-Hydroxybutanoyl-[acyl-carrier protein] + NADP+ <=> Acetoacetyl-[acp] + NADPH + H+ (R04533, EC 1.1.1.100). Catalysed by 3-oxoacyl-[acyl-carrier protein] reductase: fabG (LG045_01455), LG045_03935.
Step 3: (3R)-3-Hydroxybutanoyl-[acyl-carrier protein] => But-2-enoyl-[acyl-carrier protein]. (3R)-3-Hydroxybutanoyl-[acyl-carrier protein] <=> But-2-enoyl-[acyl-carrier protein] + H2O (R04428, EC 4.2.1.59). Catalysed by 3-hydroxyacyl-[acyl-carrier-protein] dehydratase: fabZ (LG045_01430), fabZ (LG045_01470).
Step 4: But-2-enoyl-[acyl-carrier protein] => Butyryl-[acp]. Butyryl-[acp] + NAD+ <=> But-2-enoyl-[acyl-carrier protein] + NADH + H+ (R04429, EC 1.3.1.9). Catalysed by enoyl-[acyl-carrier protein] reductase I: fabI (LG045_01490). Alternatively: Butyryl-[acp] + NADP+ <=> But-2-enoyl-[acyl-carrier protein] + NADPH + H+ (R04430, EC 1.3.1.10). Catalysed by enoyl-[acyl-carrier protein] reductase I: fabI.
Step 5: Butyryl-[acp] + Malonyl-[acyl-carrier protein] => 3-Oxohexanoyl-[acp]. Butyryl-[acp] + Malonyl-[acyl-carrier protein] <=> 3-Oxohexanoyl-[acp] + CO2 + Acyl-carrier protein (R04952, EC 2.3.1.179). Catalysed by 3-oxoacyl-[acyl-carrier-protein] synthase II: fabF.
Step 6: 3-Oxohexanoyl-[acp] => (3R)-3-Hydroxyhexanoyl-[acyl-carrier protein]. (3R)-3-Hydroxyhexanoyl-[acyl-carrier protein] + NADP+ <=> 3-Oxohexanoyl-[acp] + NADPH + H+ (R04953, EC 1.1.1.100). Catalysed by 3-oxoacyl-[acyl-carrier protein] reductase: fabG, LG045_03935.
Step 7: (3R)-3-Hydroxyhexanoyl-[acyl-carrier protein] => trans-Hex-2-enoyl-[acp]. (3R)-3-Hydroxyhexanoyl-[acyl-carrier protein] <=> trans-Hex-2-enoyl-[acp] + H2O (R04954, EC 4.2.1.59). Catalysed by 3-hydroxyacyl-[acyl-carrier-protein] dehydratase: fabZ.
Step 8: trans-Hex-2-enoyl-[acp] => Hexanoyl-[acp]. Hexanoyl-[acp] + NAD+ <=> trans-Hex-2-enoyl-[acp] + NADH + H+ (R04955, EC 1.3.1.9). Catalysed by enoyl-[acyl-carrier protein] reductase I: fabI. Alternatively: Hexanoyl-[acp] + NADP+ <=> trans-Hex-2-enoyl-[acp] + NADPH + H+ (R04956, EC 1.3.1.10). Catalysed by enoyl-[acyl-carrier protein] reductase I: fabI.
Step 9: Hexanoyl-[acp] + Malonyl-[acyl-carrier protein] => 3-Oxooctanoyl-[acp]. Hexanoyl-[acp] + Malonyl-[acyl-carrier protein] <=> 3-Oxooctanoyl-[acp] + CO2 + Acyl-carrier protein (R04957, EC 2.3.1.179). Catalysed by 3-oxoacyl-[acyl-carrier-protein] synthase II: fabF.
Step 10: 3-Oxooctanoyl-[acp] => (3R)-3-Hydroxyoctanoyl-[acyl-carrier protein]. (3R)-3-Hydroxyoctanoyl-[acyl-carrier protein] + NADP+ <=> 3-Oxooctanoyl-[acp] + NADPH + H+ (R04536, EC 1.1.1.100). Catalysed by 3-oxoacyl-[acyl-carrier protein] reductase: fabG, LG045_03935.
Step 11: (3R)-3-Hydroxyoctanoyl-[acyl-carrier protein] => trans-Oct-2-enoyl-[acp]. (3R)-3-Hydroxyoctanoyl-[acyl-carrier protein] <=> trans-Oct-2-enoyl-[acp] + H2O (R04537, EC 4.2.1.59). Catalysed by 3-hydroxyacyl-[acyl-carrier-protein] dehydratase: fabZ.
Step 12: trans-Oct-2-enoyl-[acp] => Octanoyl-[acp]. Octanoyl-[acp] + NAD+ <=> trans-Oct-2-enoyl-[acp] + NADH + H+ (R04958, EC 1.3.1.9). Catalysed by enoyl-[acyl-carrier protein] reductase I: fabI. Alternatively: Octanoyl-[acp] + NADP+ <=> trans-Oct-2-enoyl-[acp] + NADPH + H+ (R04959, EC 1.3.1.10). Catalysed by enoyl-[acyl-carrier protein] reductase I: fabI.
Step 13: Octanoyl-[acp] + Malonyl-[acyl-carrier protein] => 3-Oxodecanoyl-[acp]. Octanoyl-[acp] + Malonyl-[acyl-carrier protein] <=> 3-Oxodecanoyl-[acp] + CO2 + Acyl-carrier protein (R04960, EC 2.3.1.179). Catalysed by 3-oxoacyl-[acyl-carrier-protein] synthase II: fabF.
Step 14: 3-Oxodecanoyl-[acp] => (3R)-3-Hydroxydecanoyl-[acyl-carrier protein]. (3R)-3-Hydroxydecanoyl-[acyl-carrier protein] + NADP+ <=> 3-Oxodecanoyl-[acp] + NADPH (R04534, EC 1.1.1.100). Catalysed by 3-oxoacyl-[acyl-carrier protein] reductase: fabG, LG045_03935.
Step 15: (3R)-3-Hydroxydecanoyl-[acyl-carrier protein] => trans-Dec-2-enoyl-[acp]. (3R)-3-Hydroxydecanoyl-[acyl-carrier protein] <=> trans-Dec-2-enoyl-[acp] + H2O (R04535, EC 4.2.1.59). Catalysed by 3-hydroxyacyl-[acyl-carrier-protein] dehydratase: fabZ.
Step 16: trans-Dec-2-enoyl-[acp] => Decanoyl-[acp]. Decanoyl-[acp] + NAD+ <=> trans-Dec-2-enoyl-[acp] + NADH + H+ (R04961, EC 1.3.1.9). Catalysed by enoyl-[acyl-carrier protein] reductase I: fabI. Alternatively: Decanoyl-[acp] + NADP+ <=> trans-Dec-2-enoyl-[acp] + NADPH + H+ (R04962, EC 1.3.1.10). Catalysed by enoyl-[acyl-carrier protein] reductase I: fabI.
Step 17: Decanoyl-[acp] + Malonyl-[acyl-carrier protein] => 3-Oxododecanoyl-[acp]. Decanoyl-[acp] + Malonyl-[acyl-carrier protein] <=> 3-Oxododecanoyl-[acp] + CO2 + Acyl-carrier protein (R04963, EC 2.3.1.179). Catalysed by 3-oxoacyl-[acyl-carrier-protein] synthase II: fabF.
Step 18: 3-Oxododecanoyl-[acp] => (3R)-3-Hydroxydodecanoyl-[acyl-carrier protein]. (3R)-3-Hydroxydodecanoyl-[acyl-carrier protein] + NADP+ <=> 3-Oxododecanoyl-[acp] + NADPH + H+ (R04964, EC 1.1.1.100). Catalysed by 3-oxoacyl-[acyl-carrier protein] reductase: fabG, LG045_03935.
Step 19: (3R)-3-Hydroxydodecanoyl-[acyl-carrier protein] => trans-Dodec-2-enoyl-[acp]. (3R)-3-Hydroxydodecanoyl-[acyl-carrier protein] <=> trans-Dodec-2-enoyl-[acp] + H2O (R04965, EC 4.2.1.59). Catalysed by 3-hydroxyacyl-[acyl-carrier-protein] dehydratase: fabZ.
Step 20: trans-Dodec-2-enoyl-[acp] => Dodecanoyl-[acyl-carrier protein]. Dodecanoyl-[acyl-carrier protein] + NAD+ <=> trans-Dodec-2-enoyl-[acp] + NADH + H+ (R04724, EC 1.3.1.9). Catalysed by enoyl-[acyl-carrier protein] reductase I: fabI. Alternatively: Dodecanoyl-[acyl-carrier protein] + NADP+ <=> trans-Dodec-2-enoyl-[acp] + NADPH + H+ (R04725, EC 1.3.1.10). Catalysed by enoyl-[acyl-carrier protein] reductase I: fabI.
Step 21: Dodecanoyl-[acyl-carrier protein] + Malonyl-[acyl-carrier protein] => 3-Oxotetradecanoyl-[acp]. Dodecanoyl-[acyl-carrier protein] + Malonyl-[acyl-carrier protein] <=> 3-Oxotetradecanoyl-[acp] + CO2 + Acyl-carrier protein (R04726, EC 2.3.1.179). Catalysed by 3-oxoacyl-[acyl-carrier-protein] synthase II: fabF.
Step 22: 3-Oxotetradecanoyl-[acp] => (3R)-3-Hydroxytetradecanoyl-[acyl-carrier protein]. (3R)-3-Hydroxytetradecanoyl-[acyl-carrier protein] + NADP+ <=> 3-Oxotetradecanoyl-[acp] + NADPH + H+ (R04566, EC 1.1.1.100). Catalysed by 3-oxoacyl-[acyl-carrier protein] reductase: fabG, LG045_03935.
Step 23: (3R)-3-Hydroxytetradecanoyl-[acyl-carrier protein] => trans-Tetradec-2-enoyl-[acp]. (3R)-3-Hydroxytetradecanoyl-[acyl-carrier protein] <=> trans-Tetradec-2-enoyl-[acp] + H2O (R04568, EC 4.2.1.59). Catalysed by 3-hydroxyacyl-[acyl-carrier-protein] dehydratase: fabZ.
Step 24: trans-Tetradec-2-enoyl-[acp] => Tetradecanoyl-[acp]. Tetradecanoyl-[acp] + NAD+ <=> trans-Tetradec-2-enoyl-[acp] + NADH + H+ (R04966, EC 1.3.1.9). Catalysed by enoyl-[acyl-carrier protein] reductase I: fabI. Alternatively: Tetradecanoyl-[acp] + NADP+ <=> trans-Tetradec-2-enoyl-[acp] + NADPH + H+ (R04967, EC 1.3.1.10). Catalysed by enoyl-[acyl-carrier protein] reductase I: fabI.
Step 25: Tetradecanoyl-[acp] + Malonyl-[acyl-carrier protein] => 3-Oxohexadecanoyl-[acp]. Tetradecanoyl-[acp] + Malonyl-[acyl-carrier protein] <=> 3-Oxohexadecanoyl-[acp] + CO2 + Acyl-carrier protein (R04968, EC 2.3.1.179). Catalysed by 3-oxoacyl-[acyl-carrier-protein] synthase II: fabF.
Step 26: 3-Oxohexadecanoyl-[acp] => (3R)-3-Hydroxypalmitoyl-[acyl-carrier protein]. (3R)-3-Hydroxypalmitoyl-[acyl-carrier protein] + NADP+ <=> 3-Oxohexadecanoyl-[acp] + NADPH + H+ (R04543, EC 1.1.1.100). Catalysed by 3-oxoacyl-[acyl-carrier protein] reductase: fabG, LG045_03935.
Step 27: (3R)-3-Hydroxypalmitoyl-[acyl-carrier protein] => trans-Hexadec-2-enoyl-[acp]. (3R)-3-Hydroxypalmitoyl-[acyl-carrier protein] <=> trans-Hexadec-2-enoyl-[acp] + H2O (R04544, EC 4.2.1.59). Catalysed by 3-hydroxyacyl-[acyl-carrier-protein] dehydratase: fabZ.
Step 28: trans-Hexadec-2-enoyl-[acp] => Hexadecanoyl-[acp]. Hexadecanoyl-[acp] + NAD+ <=> trans-Hexadec-2-enoyl-[acp] + NADH + H+ (R04969, EC 1.3.1.9). Catalysed by enoyl-[acyl-carrier protein] reductase I: fabI. Alternatively: Hexadecanoyl-[acp] + NADP+ <=> trans-Hexadec-2-enoyl-[acp] + NADPH + H+ (R04970, EC 1.3.1.10). Catalysed by enoyl-[acyl-carrier protein] reductase I: fabI.

Fatty acid biosynthesis, initiation (module M00082, complete in this genome):
Step 1: Acetyl-CoA => Malonyl-CoA. ATP + Acetyl-CoA + HCO3- <=> ADP + Orthophosphate + Malonyl-CoA (R00742, EC 6.4.1.2). Catalysed by acetyl-CoA carboxylase, biotin carboxylase subunit: accC (LG045_01475), LG045_03855; acetyl-CoA carboxylase carboxyl transferase subunit alpha: LG045_01485; acetyl-CoA carboxylase carboxyl transferase subunit beta: LG045_01480; acetyl-CoA carboxylase biotin carboxyl carrier protein: accB (LG045_01465), LG045_03850.
Step 2: Malonyl-CoA => Malonyl-[acyl-carrier protein]. Malonyl-CoA + Acyl-carrier protein <=> CoA + Malonyl-[acyl-carrier protein] (R01626, EC 2.3.1.39). Catalysed by [acyl-carrier-protein] S-malonyltransferase: LG045_01450.
Step 3: From the substrate of step 1: Acetyl-CoA => Acetyl-[acyl-carrier protein]. Reaction R01624. No gene is listed for this step.
Step 4: Acetyl-[acyl-carrier protein] + Malonyl-[acyl-carrier protein] => Acetoacetyl-[acp]. Reaction R04355 (fabF), as in step 1 of module M00083.
* Alternative to steps 3-4: Acetyl-CoA + Malonyl-[acyl-carrier protein] => Acetoacetyl-[acp]. Acetyl-CoA + Malonyl-[acyl-carrier protein] <=> Acetoacetyl-[acp] + CoA + CO2 (R10707, EC 2.3.1.180). Catalysed by 3-oxoacyl-[acyl-carrier-protein] synthase III: fabH (LG045_01440).

Further reactions:
* 3-Oxohexanoyl-CoA <=> Butanoyl-CoA + Acetyl-CoA. Acetyl-CoA + Butanoyl-CoA <=> CoA + 3-Oxohexanoyl-CoA (R01177, EC 2.3.1.9). Catalysed by acetyl-CoA C-acetyltransferase: LG045_04270.
* Acetoacetyl-CoA <=> Acetyl-CoA. 2 Acetyl-CoA <=> CoA + Acetoacetyl-CoA (R00238, EC 2.3.1.9). Catalysed by acetyl-CoA C-acetyltransferase: LG045_04270.
* Hexadecanoyl-[acp] => 3-Oxostearoyl-[acp]. Hexadecanoyl-[acp] + Malonyl-[acyl-carrier protein] <=> 3-Oxostearoyl-[acp] + Acyl-carrier protein + CO2 (R07762, EC 2.3.1.179). Catalysed by 3-oxoacyl-[acyl-carrier-protein] synthase II: fabF.
* 3-Oxostearoyl-[acp] => (3R)-3-Hydroxyoctadecanoyl-[acyl-carrier protein]. 3-Oxostearoyl-[acp] + NADPH + H+ <=> (3R)-3-Hydroxyoctadecanoyl-[acyl-carrier protein] + NADP+ (R07763, EC 1.1.1.100). Catalysed by 3-oxoacyl-[acyl-carrier protein] reductase: fabG, LG045_03935.
* (3R)-3-Hydroxyoctadecanoyl-[acyl-carrier protein] => (2E)-Octadecenoyl-[acp]. (3R)-3-Hydroxyoctadecanoyl-[acyl-carrier protein] <=> (2E)-Octadecenoyl-[acp] + H2O (R07764, EC 2.3.1.-, 4.2.1.-). Catalysed by 3-hydroxyacyl-[acyl-carrier-protein] dehydratase: fabZ.
* (2E)-Octadecenoyl-[acp] => Octadecanoyl-[acyl-carrier protein]. (2E)-Octadecenoyl-[acp] + NADH + H+ <=> Octadecanoyl-[acyl-carrier protein] + NAD+ (R07765, EC 1.3.1.9). Catalysed by enoyl-[acyl-carrier protein] reductase I: fabI.

Modules complete in this genome:
* Fatty acid biosynthesis, initiation (M00082)
* Fatty acid biosynthesis, elongation (M00083)
